Pathway: Fatty acid biosynthesis - Kitasatospora sp. NA04385
KEGG pathway kis00061
Organism: Kitasatospora sp. NA04385 (Prokaryotes > Bacteria > Actinomycetota > Kitasatospora)
Derived from the reference map by orthology, which does not show that the pathway is active here.
Only part of this genome's gene assignments is listed here.
Class: Metabolism > Lipid metabolism

Reactions:
Acetoacetyl-[acp] <=> (3R)-3-Hydroxybutanoyl-[acyl-carrier protein]. (3R)-3-Hydroxybutanoyl-[acyl-carrier protein] + NADP+ <=> Acetoacetyl-[acp] + NADPH + H+ (R04533, EC 1.1.1.100). Catalysed by 3-oxoacyl-[acyl-carrier protein] reductase: HUT16_09820, HUT16_23815, HUT16_26575, fabG (HUT16_27925).
(3R)-3-Hydroxybutanoyl-[acyl-carrier protein] <=> But-2-enoyl-[acyl-carrier protein]. (3R)-3-Hydroxybutanoyl-[acyl-carrier protein] <=> But-2-enoyl-[acyl-carrier protein] + H2O (R04428, EC 4.2.1.59). Catalysed by 3-hydroxyacyl-[acyl-carrier-protein] dehydratase: HUT16_27920.
3-Oxohexanoyl-[acp] <=> (3R)-3-Hydroxyhexanoyl-[acyl-carrier protein]. (3R)-3-Hydroxyhexanoyl-[acyl-carrier protein] + NADP+ <=> 3-Oxohexanoyl-[acp] + NADPH + H+ (R04953, EC 1.1.1.100). Catalysed by 3-oxoacyl-[acyl-carrier protein] reductase: HUT16_09820, HUT16_23815, HUT16_26575, fabG.
(3R)-3-Hydroxyhexanoyl-[acyl-carrier protein] <=> trans-Hex-2-enoyl-[acp]. (3R)-3-Hydroxyhexanoyl-[acyl-carrier protein] <=> trans-Hex-2-enoyl-[acp] + H2O (R04954, EC 4.2.1.59). Catalysed by 3-hydroxyacyl-[acyl-carrier-protein] dehydratase: HUT16_27920.
3-Oxooctanoyl-[acp] <=> (3R)-3-Hydroxyoctanoyl-[acyl-carrier protein]. (3R)-3-Hydroxyoctanoyl-[acyl-carrier protein] + NADP+ <=> 3-Oxooctanoyl-[acp] + NADPH + H+ (R04536, EC 1.1.1.100). Catalysed by 3-oxoacyl-[acyl-carrier protein] reductase: HUT16_09820, HUT16_23815, HUT16_26575, fabG.
(3R)-3-Hydroxyoctanoyl-[acyl-carrier protein] <=> trans-Oct-2-enoyl-[acp]. (3R)-3-Hydroxyoctanoyl-[acyl-carrier protein] <=> trans-Oct-2-enoyl-[acp] + H2O (R04537, EC 4.2.1.59). Catalysed by 3-hydroxyacyl-[acyl-carrier-protein] dehydratase: HUT16_27920.
3-Oxodecanoyl-[acp] <=> (3R)-3-Hydroxydecanoyl-[acyl-carrier protein]. (3R)-3-Hydroxydecanoyl-[acyl-carrier protein] + NADP+ <=> 3-Oxodecanoyl-[acp] + NADPH (R04534, EC 1.1.1.100). Catalysed by 3-oxoacyl-[acyl-carrier protein] reductase: HUT16_09820, HUT16_23815, HUT16_26575, fabG.
(3R)-3-Hydroxydecanoyl-[acyl-carrier protein] <=> trans-Dec-2-enoyl-[acp]. (3R)-3-Hydroxydecanoyl-[acyl-carrier protein] <=> trans-Dec-2-enoyl-[acp] + H2O (R04535, EC 4.2.1.59). Catalysed by 3-hydroxyacyl-[acyl-carrier-protein] dehydratase: HUT16_27920.
3-Oxododecanoyl-[acp] <=> (3R)-3-Hydroxydodecanoyl-[acyl-carrier protein]. (3R)-3-Hydroxydodecanoyl-[acyl-carrier protein] + NADP+ <=> 3-Oxododecanoyl-[acp] + NADPH + H+ (R04964, EC 1.1.1.100). Catalysed by 3-oxoacyl-[acyl-carrier protein] reductase: HUT16_09820, HUT16_23815, HUT16_26575, fabG.
(3R)-3-Hydroxydodecanoyl-[acyl-carrier protein] <=> trans-Dodec-2-enoyl-[acp]. (3R)-3-Hydroxydodecanoyl-[acyl-carrier protein] <=> trans-Dodec-2-enoyl-[acp] + H2O (R04965, EC 4.2.1.59). Catalysed by 3-hydroxyacyl-[acyl-carrier-protein] dehydratase: HUT16_27920.
3-Oxotetradecanoyl-[acp] <=> (3R)-3-Hydroxytetradecanoyl-[acyl-carrier protein]. (3R)-3-Hydroxytetradecanoyl-[acyl-carrier protein] + NADP+ <=> 3-Oxotetradecanoyl-[acp] + NADPH + H+ (R04566, EC 1.1.1.100). Catalysed by 3-oxoacyl-[acyl-carrier protein] reductase: HUT16_09820, HUT16_23815, HUT16_26575, fabG.
(3R)-3-Hydroxytetradecanoyl-[acyl-carrier protein] <=> trans-Tetradec-2-enoyl-[acp]. (3R)-3-Hydroxytetradecanoyl-[acyl-carrier protein] <=> trans-Tetradec-2-enoyl-[acp] + H2O (R04568, EC 4.2.1.59). Catalysed by 3-hydroxyacyl-[acyl-carrier-protein] dehydratase: HUT16_27920.
3-Oxohexadecanoyl-[acp] <=> (3R)-3-Hydroxypalmitoyl-[acyl-carrier protein]. (3R)-3-Hydroxypalmitoyl-[acyl-carrier protein] + NADP+ <=> 3-Oxohexadecanoyl-[acp] + NADPH + H+ (R04543, EC 1.1.1.100). Catalysed by 3-oxoacyl-[acyl-carrier protein] reductase: HUT16_09820, HUT16_23815, HUT16_26575, fabG.
(3R)-3-Hydroxypalmitoyl-[acyl-carrier protein] <=> trans-Hexadec-2-enoyl-[acp]. (3R)-3-Hydroxypalmitoyl-[acyl-carrier protein] <=> trans-Hexadec-2-enoyl-[acp] + H2O (R04544, EC 4.2.1.59). Catalysed by 3-hydroxyacyl-[acyl-carrier-protein] dehydratase: HUT16_27920.
Acetyl-CoA <=> Malonyl-CoA. ATP + Acetyl-CoA + HCO3- <=> ADP + Orthophosphate + Malonyl-CoA (R00742, EC 6.4.1.2). Catalysed by acetyl-CoA/propionyl-CoA/long-chain acyl-CoA carboxylase, biotin carboxylase, biotin carboxyl carrier protein: HUT16_12925.
Hexadecanoic acid => Palmitoyl-CoA. ATP + Hexadecanoic acid + CoA <=> AMP + Palmitoyl-CoA + Diphosphate (R01280, EC 6.2.1.3). Catalysed by long-chain-fatty-acid---CoA ligase: HUT16_05380, HUT16_07315, HUT16_09325, HUT16_11010, HUT16_29750.
3-Oxoacyl-[acyl-carrier protein] <=> (3R)-3-Hydroxyacyl-[acyl-carrier protein]. (3R)-3-Hydroxyacyl-[acyl-carrier protein] + NADP+ <=> 3-Oxoacyl-[acyl-carrier protein] + NADPH + H+ (R02767, EC 1.1.1.100). Catalysed by 3-oxoacyl-[acyl-carrier protein] reductase: HUT16_09820, HUT16_23815, HUT16_26575, fabG.
(3R)-3-Hydroxyacyl-[acyl-carrier protein] <=> trans-2,3-Dehydroacyl-[acyl-carrier protein]. (3R)-3-Hydroxyacyl-[acyl-carrier protein] <=> trans-2,3-Dehydroacyl-[acyl-carrier protein] + H2O (R10208, EC 4.2.1.59). Catalysed by 3-hydroxyacyl-[acyl-carrier-protein] dehydratase: HUT16_27920.
3-Oxostearoyl-[acp] <=> (3R)-3-Hydroxyoctadecanoyl-[acyl-carrier protein]. 3-Oxostearoyl-[acp] + NADPH + H+ <=> (3R)-3-Hydroxyoctadecanoyl-[acyl-carrier protein] + NADP+ (R07763, EC 1.1.1.100). Catalysed by 3-oxoacyl-[acyl-carrier protein] reductase: HUT16_09820, HUT16_23815, HUT16_26575, fabG.
(3R)-3-Hydroxyoctadecanoyl-[acyl-carrier protein] <=> (2E)-Octadecenoyl-[acp]. (3R)-3-Hydroxyoctadecanoyl-[acyl-carrier protein] <=> (2E)-Octadecenoyl-[acp] + H2O (R07764, EC 2.3.1.-, 4.2.1.-). Catalysed by 3-hydroxyacyl-[acyl-carrier-protein] dehydratase: HUT16_27920.
Long-chain fatty acid => Long-chain acyl-CoA. ATP + Long-chain fatty acid + CoA <=> AMP + Diphosphate + Long-chain acyl-CoA (R00390, EC 6.2.1.3). Catalysed by long-chain-fatty-acid---CoA ligase: HUT16_05380, HUT16_07315, HUT16_09325, HUT16_11010, HUT16_29750.

Modules complete in this genome:
beta-Oxidation, acyl-CoA synthesis (M00086)
